One subsystem of Path2Models BMID000000141127, a genome-scale metabolic model of Taylorella asinigenitalis (strain MCE3): 2 reactions and 4 genes.
The model assigns no subsystems; reactions are grouped by the KEGG pathway of their KEGG reaction, so a group may be only a fragment of its pathway. Arrows are two-way because the pipeline did not curate directions.

reaction | equation | compartment | EC | gene rule | PMID
L-tyrosine:2-oxoglutarate aminotransferase | 2-oxoglutarate + L-tyrosine zwitterion <-> 3-(4-hydroxyphenyl)pyruvate + L-glutamate | intracellular | 2.6.1.1, 2.6.1.5, 2.6.1.57, 2.6.1.9 | TASI_0826 or MetaCyc_GH5G_825_MONOMER | -
Prephenate:NAD+ oxidoreductase(decarboxylating) | prephenate + NAD(+) <-> NADH(2-) + CO(2) + 3-(4-hydroxyphenyl)pyruvate | intracellular | 1.3.1.12, 1.3.1.43, 1.3.1.52 | TASI_0607 or MetaCyc_GH5G_606_MONOMER | -

Genes: TASI_0826, MetaCyc_GH5G_825_MONOMER, TASI_0607, MetaCyc_GH5G_606_MONOMER

Subsystem: Novobiocin biosynthesis